Path2Models BMID000000141398: Amino sugar and nucleotide sugar metabolism
Organism: Prevotella denticola (strain F0289)
31 reactions and 39 genes.
The model assigns no subsystems; reactions are grouped by the KEGG pathway of their KEGG reaction, so a group may be only a fragment of its pathway. Arrows are two-way because the pipeline did not curate directions.

reaction | equation | compartment | EC | gene rule | PMID
GDP-L-fucose:NADP+ 4-oxidoreductase (3,5-epimerizing) | H(+) + GDP-4-dehydro-6-deoxy-alpha-D-mannose(2-) + NADPH <=> GDP-beta-L-fucose(2-) + NADP(+) | intracellular | 1.1.1.271 | HMPREF9137_1289 or MetaCyc_GHQS_1288_MONOMER | -
UDP-N-acetylmuramate:NADP+ oxidoreductase | H(+) + UDP-N-acetyl-3-O-(1-carboxylatovinyl)-alpha-D-glucosamine + NADPH <=> NADP(+) + UDP-N-acetyl-alpha-D-muramate | intracellular | 1.1.1.158 | HMPREF9137_0187 or MetaCyc_GHQS_187_MONOMER | -
UDP-N-acetylmuramate:NADP+ oxidoreductase | H(+) + NADH(2-) + UDP-N-acetyl-3-O-(1-carboxylatovinyl)-alpha-D-glucosamine <=> UDP-N-acetyl-alpha-D-muramate + NAD(+) | intracellular | 1.1.1.158 | HMPREF9137_0187 | -
UDP-glucose:NAD+ 6-oxidoreductase | H2O + UDP-D-glucose(2-) + 2 NAD(+) <=> 3 H(+) + 2 NADH(2-) + UDP-alpha-D-glucuronate(3-) | intracellular | 1.1.1.22 | HMPREF9137_1465 or MetaCyc_GHQS_1464_MONOMER | -
GDP-mannose 4,6-hydro-lyase (GDP-4-dehydro-6-deoxy-D-mannose-forming) | H2O + GDP-4-dehydro-6-deoxy-alpha-D-mannose(2-) <=> GDP-alpha-D-mannose | intracellular | 4.2.1.47 | HMPREF9137_1290 or MetaCyc_GHQS_1289_MONOMER | -
GDP:D-mannose-1-phosphate guanylyltransferase | H(+) + GDP-alpha-D-mannose + phosphate <=> H(+) + GDP(2-) + alpha-D-mannose 1-phosphate(2-) | intracellular | 2.7.7.22 | MetaCyc_GHQS_385_MONOMER or MetaCyc_GHQS_2194_MONOMER | -
D-mannose 6-phosphate 1,6-phosphomutase | alpha-D-mannose 1-phosphate(2-) <=> D-mannopyranose 6-phosphate(2-) | intracellular | 5.4.2.8 | HMPREF9137_1513 or MetaCyc_GHQS_1512_MONOMER | -
D-mannose-6-phosphate aldose-ketose-isomerase | beta-D-fructofuranose 6-phosphate(2-) <=> D-mannopyranose 6-phosphate(2-) | intracellular | 5.3.1.8 | HMPREF9137_2232 or MetaCyc_GHQS_385_MONOMER or MetaCyc_GHQS_2194_MONOMER or MetaCyc_GHQS_2230_MONOMER | -
GTP:alpha-D-mannose-1-phosphate guanylyltransferase | H(+) + GTP + alpha-D-mannose 1-phosphate(2-) <=> diphosphate(3-) + GDP-alpha-D-mannose | intracellular | 2.7.7.13 | MetaCyc_GHQS_385_MONOMER or MetaCyc_GHQS_2194_MONOMER | -
UTP:alpha-D-glucose-1-phosphate uridylyltransferase | H(+) + diphosphate(3-) + UDP-D-glucose(2-) <=> H(+) + UTP (3-) + alpha-D-glucose 1-phosphate(2-) | intracellular | 2.7.7.9 | MetaCyc_GHQS_1100_MONOMER | -
alpha-D-Glucose 1-phosphate 1,6-phosphomutase | alpha-D-glucose 6-phosphate(2-) <=> alpha-D-glucose 1-phosphate(2-) | intracellular | 5.4.2.10, 5.4.2.2, 5.4.2.5, 5.4.2.6, 5.4.2.8 | MetaCyc_GHQS_2407_MONOMER | -
UDP-glucose:alpha-D-galactose-1-phosphate uridylyltransferase | alpha-D-galactose 1-phosphate(2-) + UDP-D-glucose(2-) <=> alpha-D-glucose 1-phosphate(2-) + UDP-alpha-D-galactose | intracellular | 2.7.7.12 | - | -
ATP:alpha-D-glucose-1-phosphate adenylyltransferase | H(+) + ATP + alpha-D-glucose 1-phosphate(2-) <=> diphosphate(3-) + ADP-D-glucose | intracellular | 2.7.7.27 | MetaCyc_GHQS_1100_MONOMER | -
UTP:N-acetyl-alpha-D-glucosamine-1-phosphate uridylyltransferase | H(+) + diphosphate(3-) + UDP-N-acetyl-alpha-D-glucosamine(2-) <=> H(+) + UTP (3-) + N-acetyl-alpha-D-glucosamine 1-phosphate(2-) | intracellular | 2.7.7.23 | - | -
Acetyl-CoA:D-glucosamine-1-phosphate N-acetyltransferase | H(+) + CoA + N-acetyl-alpha-D-glucosamine 1-phosphate(2-) <=> acetyl-CoA(4-) + alpha-D-glucosamine 1-phosphate(1-) | intracellular | 2.3.1.157 | - | -
D-Glucosamine 1-phosphate 1,6-phosphomutase | alpha-D-glucosamine 1-phosphate(1-) <=> 2-ammonio-2-deoxy-D-glucopyranose 6-phosphate(1-) | intracellular | 5.4.2.10, 5.4.2.2 | MetaCyc_GHQS_1512_MONOMER | -
L-glutamine:D-fructose-6-phosphate isomerase (deaminating) | L-glutamine zwitterion + beta-D-fructofuranose 6-phosphate(2-) <=> 2-ammonio-2-deoxy-D-glucopyranose 6-phosphate(1-) + L-glutamate | intracellular | 2.6.1.16 | HMPREF9137_1359 or HMPREF9137_0649 or HMPREF9137_1921 or HMPREF9137_1922 or MetaCyc_GHQS_1358_MONOMER | -
D-glucosamine-6-phosphate aminohydrolase (ketol isomerizing) | H2O + 2-ammonio-2-deoxy-D-glucopyranose 6-phosphate(1-) <=> NH4(+) + beta-D-fructofuranose 6-phosphate(2-) | intracellular | 3.5.99.6 | HMPREF9137_1921 or HMPREF9137_1922 or HMPREF9137_0649 or HMPREF9137_1359 or MetaCyc_GHQS_1919_MONOMER or MetaCyc_GHQS_1920_MONOMER | -
alpha-D-Glucose 6-phosphate ketol-isomerase | beta-D-fructofuranose 6-phosphate(2-) <=> alpha-D-glucose 6-phosphate(2-) | intracellular | 5.3.1.9 | HMPREF9137_1698 or MetaCyc_GHQS_1696_MONOMER | -
ATP:alpha-D-glucose 6-phosphotransferase | H(+) + alpha-D-glucose 6-phosphate(2-) + ADP <=> ATP + alpha-D-glucose | intracellular | 2.7.1.1, 2.7.1.2 | HMPREF9137_1347 | -
Polyphosphate:D-glucose 6-phosphotransferase | an oligophosphate + alpha-D-glucose <=> an oligophosphate + alpha-D-glucose 6-phosphate(2-) | intracellular | 2.7.1.63 | HMPREF9137_1347 | -
ATP:D-fructose 6-phosphotransferase | H(+) + ADP + beta-D-fructofuranose 6-phosphate(2-) <=> beta-D-fructofuranose + ATP | intracellular | 2.7.1.1, 2.7.1.4 | HMPREF9137_0674 or HMPREF9137_0678 | -
N-Acetyl-D-glucosamine-6-phosphate amidohydrolase | H2O + N-acetyl-D-glucosamine 6-phosphate <=> acetate + 2-ammonio-2-deoxy-D-glucopyranose 6-phosphate(1-) | intracellular | 3.5.1.25 | - | -
UDP-glucose 4-epimerase | UDP-D-glucose(2-) <=> UDP-alpha-D-galactose | intracellular | 5.1.3.2 | HMPREF9137_2369 or MetaCyc_GHQS_2366_MONOMER | -
ATP:D-galactose 1-phosphotransferase | H(+) + alpha-D-galactose 1-phosphate(2-) + ADP <=> ATP + D-galactopyranose | intracellular | 2.7.1.6 | HMPREF9137_1886 | -
UDP-N-acetyl-D-glucosamine 2-epimerase | H2O + UDP-N-acetyl-alpha-D-glucosamine(2-) <=> H(+) + UDP + N-acetyl-alpha-D-mannosamine | intracellular | 3.2.1.-, 3.2.1.183, 5.1.3.14 | HMPREF9137_1145 | -
D-Mannitol:NAD+ 2-oxidoreductase | N-acetyl-alpha-D-mannosamine <=> N-acetyl-D-glucosamine | intracellular | 5.-.-.-, 5.1.3.8 | HMPREF9137_1366 | -
chitobiose N-acetylglucosaminohydrolase | N,N'-diacetylchitobiose + H2O <=> 2 N-acetyl-D-glucosamine | intracellular | 3.2.1.52 | HMPREF9137_0207 or HMPREF9137_2292 | -
D-Mannitol:NAD+ 2-oxidoreductase | pyruvate + N-acetyl-alpha-D-mannosamine <=> N-acetylneuraminate | intracellular | 4.1.3.3 | HMPREF9137_2434 | -
UDP-N-acetyl-D-glucosamine 2-epimerase | UDP-N-acetyl-alpha-D-glucosamine(2-) <=> UDP-N-acetyl-alpha-D-mannosamine | intracellular | 5.1.3.14 | HMPREF9137_1145 or MetaCyc_GHQS_1145_MONOMER | -
Phosphoenolpyruvate:UDP-N-acetyl-D-glucosamine 1-carboxyvinyl-transferase | UDP-N-acetyl-alpha-D-glucosamine(2-) + phosphoenolpyruvate <=> UDP-N-acetyl-3-O-(1-carboxylatovinyl)-alpha-D-glucosamine + phosphate | intracellular | 2.5.1.7 | HMPREF9137_0833 or MetaCyc_GHQS_833_MONOMER | -